# Triacylglycerol metabolism TG(10:0/18:0/28:0) (PW007860)

Organism: Saccharomyces cerevisiae S288C
Source: YMDB

## Proteins
Diacylglycerol O-acyltransferase 1 (DGA1, YOR245C, Q08650); Probable 1-acyl-sn-glycerol-3-phosphate acyltransferase (SLC1, YDL052C, P33333); Glycerol-3-phosphate O-acyltransferase 1 (GPT1, YBL011W, P32784); Glycerol-3-phosphate O-acyltransferase 2 (GPT2, YKR067W, P36148); Lysophospholipid acyltransferase (ALE1, YOR175C, Q08548); CTP-dependent diacylglycerol kinase 1 (DGK1, YOR311C, Q12382); Sterol esterase TGL1 (TGL1, YKL140W, P34163); Lipase 2 (TGL2, YDR058C, P54857); Lipase 3 (TGL3, YMR313C, P40308); Lipase 5 (TGL5, YOR081C, Q12043); Lipase 4 (TGL4, YKR089C, P36165); Monoglyceride lipase (YJU3, YKL094W, P28321); Phosphatidic acid phosphohydrolase 1 (PAH1, YMR165C, P32567); Lysophosphatidic acid:oleoyl-CoA acyltransferase 1 (LOA1, YPR139C, Q06508)

## Metabolites
Coenzyme A; CDP; Palmitic acid; Glycerol 3-phosphate; Cytidine triphosphate; Glycerol; cerotic acid; hydron; water; phosphate; PA(16:0/16:1(9Z)); DG(10:0/28:0/0:0); LPA(10:0/0:0); MG(18:0/0:0/0:0); PA(10:0/18:0); TG(10:0/18:0/28:0)

## Reactions of these enzymes among the pathway's metabolites
1. DG(10:0/28:0/0:0) + Cytidine triphosphate => PA(10:0/18:0) + Hydrogen Ion + CDP; enzyme: CTP-dependent diacylglycerol kinase 1 (DGK1)
2. PA(10:0/18:0) + Water => DG(10:0/28:0/0:0) + Phosphate; enzyme: Phosphatidic acid phosphohydrolase 1 (PAH1)
3. DG(10:0/28:0/0:0) + water => hydron + Palmitic acid + MG(18:0/0:0/0:0); enzyme: Lipase 3 (TGL3)
4. MG(18:0/0:0/0:0) + water => Palmitic acid + hydron + Glycerol; enzyme: Monoglyceride lipase (YJU3)